universe_gramneg (cdanielmachado/carveme): Alternate Carbon and Nitrogen source, Nucleotide Metabolism
Organism: an organism or community that the file does not name
6 reactions.
The model file names no subsystems; reactions are grouped by the subsystem or pathway that their identifiers have in BiGG, VMH, KEGG or MetaCyc, so a group may be only a fragment of its pathway.

1. Beta ureidopropionase (BUP)
   3-Ureidoisobutyrate + H2O + 2 H+ -> L-3-Amino-isobutanoate + CO2 + Ammonium  (cytosol)

2. Urate oxidase (URO_c), EC 1.7.3.3
   H2O + O2 + Urate -> 5-Hydroxyisourate + Hydrogen peroxide + H+  (cytosol)

3. Hydroxyisourate hydrolase (HIUH_c), EC 3.5.2.17
   5-Hydroxyisourate + H2O <-> 5-Hydroxy-2-oxo-4-ureido-2,5-dihydro-1H-imidazole-5-carboxylate  (cytosol)

4. 5-Hydroxy-2-oxo-4-ureido-2,5-dihydro-1H-imidazole-5-carboxylate decarboxylase, spontaneous (5HPUDICDC_c)
   5-Hydroxy-2-oxo-4-ureido-2,5-dihydro-1H-imidazole-5-carboxylate + H+ -> Allantoin + CO2  (cytosol)

5. Allantoin racemase (ALLTNRA)
   Allantoin (alltn__R_c) <-> Allantoin (alltn_c)  (cytosol)

6. 2 oxo 4 hydroxy 4 carboxy 5 ureidoimidazoline decarboxylase  alltn R producing (OHCUDC2)
   5-Hydroxy-2-oxo-4-ureido-2,5-dihydro-1H-imidazole-5-carboxylate + H+ -> Allantoin + CO2  (cytosol)